1408283.5 (emmamglass/PATHGENN): Butanoate metabolism
Organism: Clostridium botulinum CDC_1436
8 reactions and 14 genes.
The model file names no subsystems; reactions are grouped by the subsystem or pathway that their identifiers have in BiGG, VMH, KEGG or MetaCyc, so a group may be only a fragment of its pathway.
Identifiers like tex:Teth514_0627 are KEGG genes, often of other species, which seem to stand in for this genome's matching genes.

reaction | equation | compartment | EC | gene rule | PMID
butanal dehydrogenase | Butanal + NAD + CoA <=> NADH + H+ + Butyryl-CoA | cytosol | 1.2.1.10, 1.2.1.57, 1.2.1.87 | tex:Teth514_0627 or dsa:Desal_0467 or cbi:CLJ_B0401 or cbi:CLJ_B2312 | -
Butanoyl-CoA:acetate CoA-transferase | Acetate + Butyryl-CoA <=> Butyrate + Acetyl-CoA | cytosol | 2.8.3.8 | cby:CLM_3218 or cbb:CLD_1722 | -
Atp:Butanoate 1-Phosphotransferase | ATP + Butyrate <=> Butanoylphosphate + ADP | cytosol | 2.7.2.7 | cbi:CLJ_B3733 or cbi:CLJ_B3735 | -
Butanoyl-Coa:Phosphate Butanoyltransferase | Phosphate + Butyryl-CoA <=> Butanoylphosphate + CoA | cytosol | 2.3.1.19 | cbl:CLK_2870 or cbi:CLJ_B3385 or cni:Calni_0776 or ddf:DEFDS_1240 | -
(R,R)-Butane-2,3-diol:NAD+ oxidoreductase | BDOH + NAD <=> ACTN + NADH + H+ | cytosol | 1.1.1.4 | cbi:CLJ_B2427 | -
(R)-Acetoin:NAD+ oxidoreductase | (-)-acetoin + NAD <=> DTYL + NADH + H+ | cytosol | 1.1.1.303 | cbi:CLJ_B2427 | -
rxn02527 | NADH + H+ + Butanal <=> n-Butanol + NAD | cytosol | 1.1.1.- | cbi:CLJ_B1524 | -
ENZRXN-201-RXN | NADPH + H+ + Butanal <=> NADP + n-Butanol | cytosol | 1.1.1.- | cbi:CLJ_B1524 | -